The Consensus Genome-Scale Metabolic Model of Yeast (hongzhonglu/digital_cell_course): Pentose and glucuronate interconversions
Organism: Saccharomyces cerevisiae S288C
3 reactions.

reaction | equation | compartment | EC | gene rule | PMID
L-arabinitol:NAD+ 4-oxidoreductase (L-xylulose-forming) | L-arabinitol + NAD → H+ + NADH + L-xylulose | cytoplasm | 1.1.1.12 | - | -
Xylitol:NADP+ 4-oxidoreductase (L-xylulose-forming) | H+ + NADPH + L-xylulose ⇌ NADP(+) + xylitol | cytoplasm | 1.1.1.10 | - | -
D-arabinitol:NAT 4-oxidoreductase | NAD + D-arabinitol → D-xylulose + H+ + NADH | cytoplasm | 1.1.1.11 | - | -